One subsystem of 747.973 (emmamglass/Bacterial_Pathogens_GENRE_Database), a genome-scale metabolic model of Pasteurella multocida: 12 reactions and 13 genes.
The model file names no subsystems; reactions are grouped by the subsystem or pathway that their identifiers have in BiGG, VMH, KEGG or MetaCyc, so a group may be only a fragment of its pathway.
Identifiers like apag:EIA51_08545 are KEGG genes, often of other species, which seem to stand in for this genome's matching genes.

- apo-ACP + CoA <-> Adenosine 3-5-bisphosphate + ACP in the cytosol. CoA:apo-[acyl-carrier-protein] pantetheinephosphotransferase (EC 2.7.8.-, 2.7.8.7), encoded by pdag:4362423_00220.
- 2 Pyruvate + H+ -> ALCTT + CO2 in the cytosol. Acetolactate Synthase (EC 2.2.1.6), encoded by pdag:4362423_01063 or pdag:4362423_01663 or pdag:4362423_01064 or pdag:4362423_01664.
- NADPH + H+ + ALCTT <-> NADP + 2,3-Dihydroxy-isovalerate in the cytosol. 2,3-Dihydroxy-3-Methylbutanoate:Nadp+ Oxidoreductase (Isomerizing) (EC 1.1.1.86), encoded by pdag:4362423_01604.
- 2,3-Dihydroxy-isovalerate -> H2O + 3-Methyl-2-oxobutanoate in the cytosol. 2,3-Dihydroxy-3-methylbutanoate hydro-lyase (EC 4.2.1.9), encoded by pdag:4362423_01667.
- Pantetheine + ATP <-> Phosphopantetheine + ADP + H+ in the cytosol. ATP:pantothenate 4'-phosphotransferase (EC 2.7.1.33, 2.7.1.34), encoded by pdag:4362423_01653.
- H2O + Dephospho-CoA <-> AMP + 2 H+ + Phosphopantetheine in the cytosol. Dephospho-CoA nucleotidohydrolase (EC 3.6.1.9), encoded by pdag:4362423_01603.
- ATP + Phosphopantetheine -> PPi + Dephospho-CoA in the cytosol. Pantetheine-Phosphate Adenylyltransferase (EC 2.7.7.3), encoded by pdag:4362423_01453.
- Dephospho-CoA + ATP -> ADP + CoA + H+ in the cytosol. Dephospho-Coa Kinase (EC 2.7.1.24), encoded by apag:EIA51_08545 or pdag:4362423_00382.
- PAN + ATP <-> ADP + H+ + 4-phosphopantothenate in the cytosol. ATP:pantothenate 4'-phosphotransferase (EC 2.7.1.33), encoded by pdag:4362423_01653.
- 4-phosphopantothenate + CTP + L-Cysteine -> PPi + CMP + 2 H+ + (R)-4'-Phosphopantothenoyl-L-cysteine in the cytosol. (R)-4'-Phosphopantothenate:L-Cysteine Ligase (EC 6.3.2.5), encoded by pdag:4362423_00009.
- (R)-4'-Phosphopantothenoyl-L-cysteine + H+ -> Phosphopantetheine + CO2 in the cytosol. N-[(R)-4'-Phosphopantothenoyl]-L-cysteine carboxy-lyase (EC 4.1.1.36), encoded by pdag:4362423_00009.
- N-Pantothenoylcysteine + ATP <-> ADP + H+ + (R)-4'-Phosphopantothenoyl-L-cysteine in the cytosol. ATP:pantothenate 4'-phosphotransferase (EC 2.7.1.33), encoded by pdag:4362423_01653.

Genes: apag:EIA51_08545, pdag:4362423_00382, pdag:4362423_00220, pdag:4362423_01063, pdag:4362423_01663, pdag:4362423_01064, pdag:4362423_01664, pdag:4362423_00009, pdag:4362423_01653, pdag:4362423_01603, pdag:4362423_01667, pdag:4362423_01453, pdag:4362423_01604

Subsystem: Pantothenate and CoA biosynthesis